Cardiolipin Biosynthesis CL(20:3(11Z,14Z,17Z)/18:4(6Z,9Z,12Z,15Z)/22:5(7Z,10Z,13Z,16Z,19Z)/14:0) (SMP0326489)

Organism: Mus musculus
Category: Metabolite Pathway / Metabolic

Summary
Cardiolipin (CL) is an important component of the inner mitochondrial membrane where it constitutes about 20% of the total lipid composition. It is essential for the optimal function of numerous enzymes that are involved in mitochondrial energy metabolism (Wikipedia). Cardiolipin biosynthesis occurs mainly in the mitochondria, but there also exists an alternative synthesis route for CDP-diacylglycerol that takes place in the endoplasmic reticulum. This second route may supplement this pathway. All membrane-localized enzymes are coloured dark green in the image. First, dihydroxyacetone phosphate (or glycerone phosphate) from glycolysis is used by the cytosolic enzyme glycerol-3-phosphate dehydrogenase [NAD(+)] to synthesize sn-glycerol 3-phosphate. Second, the mitochondrial outer membrane enzyme glycerol-3-phosphate acyltransferase esterifies an acyl-group to the sn-1 position of sn-glycerol 3-phosphate to form 1-acyl-sn-glycerol 3-phosphate (lysophosphatidic acid or LPA). Third, the enzyme 1-acyl-sn-glycerol-3-phosphate acyltransferase converts LPA into phosphatidic acid (PA or 1,2-diacyl-sn-glycerol 3-phosphate) by esterifying an acyl-group to the sn-2 position of the glycerol backbone. PA is then transferred to the inner mitochondrial membrane to continue cardiolipin synthesis. Fourth, magnesium-dependent phosphatidate cytidylyltransferase catalyzes the conversion of PA into CDP-diacylglycerol. Fifth, CDP-diacylglycerol--glycerol-3-phosphate 3-phosphatidyltransferase synthesizes phosphatidylglycerophosphate (PGP). Sixth, phosphatidylglycerophosphatase and protein-tyrosine phosphatase dephosphorylates PGP to form phosphatidylglycerol (PG). Last, cardiolipin synthase catalyzes the synthesis of cardiolipin by transferring a phosphatidyl group from a second CDP-diacylglycerol to PG. It requires a divalent metal cation cofactor.

Reactions among these elements
1. Dihydroxyacetone phosphate + NADH => Glycerol 3-phosphate + NAD; enzyme: Glycerol-3-phosphate dehydrogenase [NAD(+)], cytoplasmic (Gpd1)

Proteins
Glycerol-3-phosphate dehydrogenase [NAD(+)], cytoplasmic (Gpd1, P13707); Glycerol-3-phosphate dehydrogenase [NAD(+)], cytoplasmic (Gpd1, Q5DTS5); 1-Acyl-sn-glycerol-3-phosphate acyltransferase epsilon (Agpat5, Q9D1E8); 1-acyl-sn-glycerol-3-phosphate acyltransferase epsilon (Agpat5, Q8CGN6); Phosphatidate cytidylyltransferase 2 (Cds2, Q99L43); Phosphatidate cytidylyltransferase 2 (Cds2, Q6NSU1); CDP-diacylglycerol--glycerol-3-phosphate 3-phosphatidyltransferase, mitochondrial (Pgs1, Q8BHF7); CDP-diacylglycerol--glycerol-3-phosphate 3-phosphatidyltransferase, mitochondrial (Pgs1, Q8R4R7); Phosphatidylglycerophosphatase and protein-tyrosine phosphatase 1 (Ptpmt1, Q66GT5); Phosphatidylglycerophosphatase and protein-tyrosine phosphatase 1 (Ptpmt1, Q9D622); Glycerol-3-phosphate acyltransferase; Cardiolipin synthase

Genes in the diagram
Gpam, Crls1

Metabolites
Coenzyme A; Cytidine monophosphate; Cytidine triphosphate; Dihydroxyacetone phosphate; Eicosatrienoyl-CoA; Glycerol 3-phosphate; Hydrogen Ion; NAD; NADH; PG(16:0/16:0); Phosphate; Pyrophosphate; Stearidonoyl-CoA; Water

References
PMID 3027100, PMID 3755721, PMID 3015943, PMID 1721057, PMID 16682971, PMID 16141072